Path2Models BMID000000140424: Reactions with no subsystem
Organism: Synechococcus sp. (strain JA-2-3B'a(2-13))
16 reactions and 23 genes.

1. succinate:acceptor oxidoreductase (MNXR56677_i), EC 1.3.99.1
   AH2 + fumarate(2-) <=> succinate(2-) + an oxidized electron acceptor  (intracellular)
   Genes: CYB_2127 or CYB_2507

2. O3-acetyl-L-serine:thiosulfate 2-amino-2-carboxyethyltransferase (reducing, L-cysteine-forming) (MNXR15807_i), EC 2.5.1.47, 2.5.1.49, 4.2.99.8
   H(+) + thioredoxin + trioxidosulfanidosulfate(1-) + O-acetyl-L-serine zwitterion <=> thioredoxin disulfide + acetate + L-cysteine zwitterion + HSO(3)(-)  (intracellular)
   Genes: CYB_1982 or CYB_2315

3. citrate oxaloacetate-lyase (forming acetate from the pro-S carboxymethyl group of citrate) (MNXR1171_i), EC 4.1.3.6
   citrate <=> acetate + oxaloacetate  (intracellular)
   Genes: CYB_1908

4. 2-Acetolactate pyruvate-lyase (carboxylating) (MNXR56370_i), EC 2.2.1.6
   pyruvate + 2-Hydroxyethyl-ThPP <=> H(+) + 2-acetyllactate + Thiamine diphosphate  (intracellular)
   Genes: CYB_0648 or CYB_0971 or CYB_2144

5. citrate hydroxymutase (MNXR30608_i), EC 4.2.1.3
   isocitrate(3-) <=> citrate  (intracellular)
   Genes: CYB_1587

6. 2-oxoglutarate:[dihydrolipoyllysine-residue succinyltransferase]-lipoyllysine 2-oxidoreductase (decarboxylating, acceptor-succinylating) (MNXR48458_i), EC 1.2.4.2
   2 H(+) + 2-oxoglutarate + Enzyme N6-(lipoyl)lysine <=> CO(2) + [Dihydrolipoyllysine-residue succinyltransferase] S-succinyldihydrolipoyllysine  (intracellular)
   Genes: CYB_0749

7. pyruvate:NAD+ 2-oxidoreductase (CoA-acetylating) (MNXR4132_i), EC 1.2.1.-, 1.2.1.51, 1.2.4.1, 1.8.1.4, 2.3.1.12
   CoA + pyruvate + NAD(+) <=> NADH(2-) + CO(2) + acetyl-CoA(4-)  (intracellular)
   Genes: CYB_0245 or CYB_0299 or CYB_0749 or CYB_1116 or CYB_1765

8. Acetyl-CoA:carbon-dioxide ligase (ADP-forming) (MNXR48676_i), EC 6.4.1.2
   acetyl-CoA(4-) + Carboxybiotin-carboxyl-carrier protein <=> malonyl-CoA(5-) + Holo-[carboxylase]  (intracellular)
   Genes: CYB_0436 or CYB_1391 or CYB_2665 or CYB_2755

9. biotin-carboxyl-carrier-protein:carbon-dioxide ligase (ADP-forming) (MNXR48675_i), EC 6.3.4.14
   ATP + bicarbonate + Holo-[carboxylase] <=> Carboxybiotin-carboxyl-carrier protein + ADP + phosphate  (intracellular)
   Genes: CYB_1391 or CYB_0436 or CYB_2665 or CYB_2755

10. 2-Oxoglutarate dehydrogenase complex (MNXR595_i), EC 1.2.1.52, 1.2.4.2, 1.8.1.4, 2.3.1.61
   CoA + 2-oxoglutarate + NAD(+) <=> NADH(2-) + CO(2) + succinyl-CoA(5-)  (intracellular)
   Genes: CYB_0749

11. RXN-13158.c (MNXR5662_i), EC 1.1.1.85
   NAD(+) + (2R,3S)-3-isopropylmalate(2-) <=> NADH(2-) + CO(2) + 4-methyl-2-oxopentanoate  (intracellular)
   Genes: CYB_1631

12. L-Histidinol:NAD+ oxidoreductase (MNXR2968_i), EC 1.1.1.23
   3 H(+) + 2 NADH(2-) + L-histidine zwitterion <=> L-histidinol(1+) + H2O + 2 NAD(+)  (intracellular)
   Genes: CYB_0073

13. 3-isopropylmalate dehydratase (MNXR6217_i), EC 4.2.1.33
   (2S)-2-isopropylmalate(2-) <=> (2R,3S)-3-isopropylmalate(2-)  (intracellular)
   Genes: CYB_0327 or CYB_2021

14. BIOMASS_REACTION
   glycine + L-tyrosine zwitterion + L-aspartate(1-) + L-lysinium(1+) + L-threonine zwitterion + L-isoleucine zwitterion + L-leucine zwitterion + L-valine zwitterion + L-argininium(1+) + L-asparagine zwitterion + glutamate(1-) + L-glutamine zwitterion + L-proline + L-histidine zwitterion + L-alanine zwitterion + L-serine + L-cysteine zwitterion + L-methionine zwitterion + L-phenylalanine + L-tryptophan zwitterion + AMP + GMP(3-) + CMP + UMP(2-) + dAMP + dGMP(2-) + dCMP(2-) + dTMP + glycogen + ATP => ADP + phosphate + biomass  (biomass)

15. R07465 (MNXR17319_i)
   2-iminoacetate + C15815 + L-tyrosine zwitterion <=> 4-methyl-5-(2-phosphonatooxyethyl)thiazole(2-)  (intracellular)
   Genes: CYB_2395

16. R07464 (MNXR17318_i)
   4-methyl-5-(2-phosphonatooxyethyl)thiazole(2-) <=> C15815 + 1-deoxy-D-xylulose 5-phosphate(2-) + L-tyrosine zwitterion  (intracellular)
   Genes: CYB_2395

Genes: CYB_2127, CYB_2507, CYB_1391, CYB_0436, CYB_2665, CYB_2755, CYB_1982, CYB_2315, CYB_0648, CYB_0971, CYB_2144, CYB_2395, CYB_1587, CYB_0245, CYB_0299, CYB_0749, CYB_1116, CYB_1765, CYB_1908, CYB_1631, CYB_0327, CYB_2021, CYB_0073